Keratan sulfate degradation in Homo sapiens
Subsystem of Generic genome-scale metabolic model of Homo sapiens (QuantitativeBiology/ai-hackathon-humangem), a genome-scale metabolic model of Homo sapiens. It holds 76 reactions and 13 genes.

1. alpha-L-fucosidase (keratan sulfate I) (MAR07373), EC 3.2.1.51
   H2O + keratan sulfate I => 6-deoxy-L-galactose + keratan sulfate I, degradation product 1  (extracellular)
   Genes: FUCA2 or FUCA1

2. alpha-L-fucosidase (keratan sulfate I) (MAR07375), EC 3.2.1.51
   H2O + keratan sulfate I => 6-deoxy-L-galactose + keratan sulfate I, degradation product 1  (lysosome)
   Genes: FUCA2 or FUCA1

3. aspartylglucosaminidase (keratan sulfate I, degradation product 1) (MAR07376), EC 3.5.1.26
   H2O + keratan sulfate I, degradation product 1 => [protein]-L-asparagine + keratan sulfate I, degradation product 2  (lysosome)
   Genes: AGA

4. endo-beta-N-acetylglucosaminidase (keratan sulfate I, degradation product 2) (MAR07377), EC 3.2.1.96
   H2O + keratan sulfate I, degradation product 2 => keratan sulfate I, degradation product 3 + N-acetylglucosamine  (lysosome)
   Genes: ENGASE

5. N-acetylgalactosamine-6-sulfatase (keratan sulfate I, degradation product 3) (MAR07378), EC 3.1.6.4, 3.2.1.18, 3.2.1.23, 3.4.16.5
   H2O + keratan sulfate I, degradation product 3 => keratan sulfate I, degradation product 4 + N-acetylneuraminate  (lysosome)
   Genes: CTSA and GALNS and GLB1 and NEU1

6. N-acetylgalactosamine-6-sulfatase (keratan sulfate I, degradation product 4) (MAR07379), EC 3.1.6.4, 3.2.1.18, 3.2.1.23, 3.4.16.5
   H2O + keratan sulfate I, degradation product 4 => H+ + keratan sulfate I, degradation product 5 + sulfate  (lysosome)
   Genes: CTSA and GALNS and GLB1 and NEU1

7. N-acetylgalactosamine-6-sulfatase (keratan sulfate I, degradation product 5) (MAR07380), EC 3.1.6.4, 3.2.1.18, 3.2.1.23, 3.4.16.5
   2 H2O + keratan sulfate I, degradation product 5 => 2 galactose + keratan sulfate I, degradation product 6  (lysosome)
   Genes: CTSA and GALNS and GLB1 and NEU1

8. glucosamine (N-acetyl)-6-sulfatase (keratan sulfate I, degradation product 6) (MAR07381), EC 3.1.6.14
   H2O + keratan sulfate I, degradation product 6 => H+ + keratan sulfate I, degradation product 7 + sulfate  (lysosome)
   Genes: GNS

9. beta-N-acetylhexosaminidase (keratan sulfate I, degradation product 7) (MAR07383), EC 3.2.1.52
   2 H2O + keratan sulfate I, degradation product 7 => keratan sulfate I, degradation product 8 + 2 N-acetylglucosamine  (lysosome)
   Genes: HEXB or HEXD or HEXA

10. N-acetylgalactosamine-6-sulfatase (keratan sulfate I, degradation product 8) (MAR07384), EC 3.1.6.4, 3.2.1.18, 3.2.1.23, 3.4.16.5
   H2O + keratan sulfate I, degradation product 8 => galactose + keratan sulfate I, degradation product 9  (lysosome)
   Genes: CTSA and GALNS and GLB1 and NEU1

11. glucosamine (N-acetyl)-6-sulfatase (keratan sulfate I, degradation product 9) (MAR07385), EC 3.1.6.14
   H2O + keratan sulfate I, degradation product 9 => H+ + keratan sulfate I, degradation product 10 + sulfate  (lysosome)
   Genes: GNS

12. beta-N-acetylhexosaminidase (keratan sulfate I, degradation product 10) (MAR07386), EC 3.2.1.52
   H2O + keratan sulfate I, degradation product 10 => keratan sulfate I, degradation product 11 + N-acetylglucosamine  (lysosome)
   Genes: HEXB or HEXD or HEXA

13. N-acetylgalactosamine-6-sulfatase (keratan sulfate I, degradation product 11) (MAR07388), EC 3.1.6.4, 3.2.1.18, 3.2.1.23, 3.4.16.5
   H2O + keratan sulfate I, degradation product 11 => galactose + keratan sulfate I, degradation product 12  (lysosome)
   Genes: CTSA and GALNS and GLB1 and NEU1

14. glucosamine (N-acetyl)-6-sulfatase (keratan sulfate I, degradation product 12) (MAR07389), EC 3.1.6.14
   H2O + keratan sulfate I, degradation product 12 => H+ + keratan sulfate I, degradation product 13 + sulfate  (lysosome)
   Genes: GNS

15. beta-N-acetylhexosaminidase (keratan sulfate I, degradation product 13) (MAR07390), EC 3.2.1.52
   H2O + keratan sulfate I, degradation product 13 => keratan sulfate I, degradation product 14 + N-acetylglucosamine  (lysosome)
   Genes: HEXB or HEXD or HEXA

16. N-acetylgalactosamine-6-sulfatase (keratan sulfate I, degradation product 14) (MAR07392), EC 3.1.6.4, 3.2.1.18, 3.2.1.23, 3.4.16.5
   H2O + keratan sulfate I, degradation product 14 => galactose + keratan sulfate I, degradation product 15  (lysosome)
   Genes: CTSA and GALNS and GLB1 and NEU1

17. glucosamine (N-acetyl)-6-sulfatase (keratan sulfate I, degradation product 15) (MAR07393), EC 3.1.6.14
   H2O + keratan sulfate I, degradation product 15 => H+ + keratan sulfate I, degradation product 16 + sulfate  (lysosome)
   Genes: GNS

18. beta-N-acetylhexosaminidase (keratan sulfate I, degradation product 16) (MAR07394), EC 3.2.1.52
   H2O + keratan sulfate I, degradation product 16 => keratan sulfate I, degradation product 17 + N-acetylglucosamine  (lysosome)
   Genes: HEXB or HEXD or HEXA

19. N-acetylgalactosamine-6-sulfatase (keratan sulfate I, degradation product 17) (MAR07396), EC 3.1.6.4, 3.2.1.18, 3.2.1.23, 3.4.16.5
   H2O + keratan sulfate I, degradation product 17 => galactose + keratan sulfate I, degradation product 18  (lysosome)
   Genes: CTSA and GALNS and GLB1 and NEU1

20. glucosamine (N-acetyl)-6-sulfatase (keratan sulfate I, degradation product 18) (MAR07397), EC 3.1.6.14
   H2O + keratan sulfate I, degradation product 18 => H+ + keratan sulfate I, degradation product 19 + sulfate  (lysosome)
   Genes: GNS

21. beta-N-acetylhexosaminidase (keratan sulfate I, degradation product 19) (MAR07399), EC 3.2.1.52
   H2O + keratan sulfate I, degradation product 19 => keratan sulfate I, degradation product 20 + N-acetylglucosamine  (lysosome)
   Genes: HEXB or HEXD or HEXA

22. N-acetylgalactosamine-6-sulfatase (keratan sulfate I, degradation product 20) (MAR07400), EC 3.1.6.4, 3.2.1.18, 3.2.1.23, 3.4.16.5
   H2O + keratan sulfate I, degradation product 20 => galactose + keratan sulfate I, degradation product 21  (lysosome)
   Genes: CTSA and GALNS and GLB1 and NEU1

23. glucosamine (N-acetyl)-6-sulfatase (keratan sulfate I, degradation product 21) (MAR07401), EC 3.1.6.14
   H2O + keratan sulfate I, degradation product 21 => H+ + keratan sulfate I, degradation product 22 + sulfate  (lysosome)
   Genes: GNS

24. beta-N-acetylhexosaminidase (keratan sulfate I, degradation product 22) (MAR07402), EC 3.2.1.52
   H2O + keratan sulfate I, degradation product 22 => keratan sulfate I, degradation product 23 + N-acetylglucosamine  (lysosome)
   Genes: HEXB or HEXD or HEXA

25. N-acetylgalactosamine-6-sulfatase (keratan sulfate I, degradation product 23) (MAR07404), EC 3.1.6.4, 3.2.1.18, 3.2.1.23, 3.4.16.5
   H2O + keratan sulfate I, degradation product 23 => galactose + keratan sulfate I, degradation product 24  (lysosome)
   Genes: CTSA and GALNS and GLB1 and NEU1

26. glucosamine (N-acetyl)-6-sulfatase (keratan sulfate I, degradation product 24) (MAR07405), EC 3.1.6.14
   H2O + keratan sulfate I, degradation product 24 => H+ + keratan sulfate I, degradation product 25 + sulfate  (lysosome)
   Genes: GNS

27. beta-N-acetylhexosaminidase (keratan sulfate I, degradation product 25) (MAR07406), EC 3.2.1.52
   H2O + keratan sulfate I, degradation product 25 => keratan sulfate I, degradation product 26 + N-acetylglucosamine  (lysosome)
   Genes: HEXB or HEXD or HEXA

28. N-acetylgalactosamine-6-sulfatase (keratan sulfate I, degradation product 26) (MAR07408), EC 3.1.6.4, 3.2.1.18, 3.2.1.23, 3.4.16.5
   H2O + keratan sulfate I, degradation product 26 => galactose + keratan sulfate I, degradation product 27  (lysosome)
   Genes: CTSA and GALNS and GLB1 and NEU1

29. glucosamine (N-acetyl)-6-sulfatase (keratan sulfate I, degradation product 27) (MAR07409), EC 3.1.6.14
   H2O + keratan sulfate I, degradation product 27 => H+ + keratan sulfate I, degradation product 28 + sulfate  (lysosome)
   Genes: GNS

30. beta-N-acetylhexosaminidase (keratan sulfate I, degradation product 28) (MAR07410), EC 3.2.1.52
   H2O + keratan sulfate I, degradation product 28 => keratan sulfate I, degradation product 29 + N-acetylglucosamine  (lysosome)
   Genes: HEXB or HEXD or HEXA

31. N-acetylgalactosamine-6-sulfatase (keratan sulfate I, degradation product 29) (MAR07412), EC 3.1.6.4, 3.2.1.18, 3.2.1.23, 3.4.16.5
   H2O + keratan sulfate I, degradation product 29 => galactose + keratan sulfate I, degradation product 30  (lysosome)
   Genes: CTSA and GALNS and GLB1 and NEU1

32. glucosamine (N-acetyl)-6-sulfatase (keratan sulfate I, degradation product 30) (MAR07413), EC 3.1.6.14
   H2O + keratan sulfate I, degradation product 30 => H+ + keratan sulfate I, degradation product 31 + sulfate  (lysosome)
   Genes: GNS

33. beta-N-acetylhexosaminidase (keratan sulfate I, degradation product 31) (MAR07414), EC 3.2.1.52
   H2O + keratan sulfate I, degradation product 31 => keratan sulfate I, degradation product 32 + N-acetylglucosamine  (lysosome)
   Genes: HEXB or HEXD or HEXA

34. N-acetylgalactosamine-6-sulfatase (keratan sulfate I, degradation product 32) (MAR07416), EC 3.1.6.4, 3.2.1.18, 3.2.1.23, 3.4.16.5
   H2O + keratan sulfate I, degradation product 32 => galactose + keratan sulfate I, degradation product 33  (lysosome)
   Genes: CTSA and GALNS and GLB1 and NEU1

35. glucosamine (N-acetyl)-6-sulfatase (keratan sulfate I, degradation product 33) (MAR07417), EC 3.1.6.14
   H2O + keratan sulfate I, degradation product 33 => H+ + keratan sulfate I, degradation product 34 + sulfate  (lysosome)
   Genes: GNS

36. beta-N-acetylhexosaminidase (keratan sulfate I, degradation product 34) (MAR07419), EC 3.2.1.52
   H2O + keratan sulfate I, degradation product 34 => keratan sulfate I, degradation product 35 + N-acetylglucosamine  (lysosome)
   Genes: HEXB or HEXD or HEXA

37. N-acetylgalactosamine-6-sulfatase (keratan sulfate I, degradation product 35) (MAR07420), EC 3.1.6.4, 3.2.1.18, 3.2.1.23, 3.4.16.5
   H2O + keratan sulfate I, degradation product 35 => galactose + keratan sulfate I, degradation product 36  (lysosome)
   Genes: CTSA and GALNS and GLB1 and NEU1

38. glucosamine (N-acetyl)-6-sulfatase (keratan sulfate I, degradation product 36) (MAR07421), EC 3.1.6.14
   H2O + keratan sulfate I, degradation product 36 => H+ + keratan sulfate I, degradation product 37 + sulfate  (lysosome)
   Genes: GNS

39. beta-N-acetylhexosaminidase (keratan sulfate I, degradation product 37) (MAR07422), EC 3.2.1.52
   H2O + keratan sulfate I, degradation product 37 => keratan sulfate I, degradation product 38 + N-acetylglucosamine  (lysosome)
   Genes: HEXB or HEXD or HEXA

40. N-acetylgalactosamine-6-sulfatase (keratan sulfate I, degradation product 38) (MAR07424), EC 3.1.6.4, 3.2.1.18, 3.2.1.23, 3.4.16.5
   H2O + keratan sulfate I, degradation product 38 => galactose + keratan sulfate I, degradation product 39  (lysosome)
   Genes: CTSA and GALNS and GLB1 and NEU1

41. beta-N-acetylhexosaminidase (keratan sulfate I, degradation product 39) (MAR07425), EC 3.2.1.52
   H2O + keratan sulfate I, degradation product 39 => keratan sulfate I, degradation product 40 + N-acetylglucosamine  (lysosome)
   Genes: HEXB or HEXD or HEXA

42. N-acetylgalactosamine-6-sulfatase (keratan sulfate I, degradation product 40) (MAR07426), EC 3.1.6.4, 3.2.1.18, 3.2.1.23, 3.4.16.5
   H2O + keratan sulfate I, degradation product 40 => galactose + keratan sulfate I, degradation product 41  (lysosome)
   Genes: CTSA and GALNS and GLB1 and NEU1

43. beta-N-acetylhexosaminidase (keratan sulfate I, degradation product 41) (MAR07427), EC 3.2.1.52
   H2O + keratan sulfate I, degradation product 41 => (alpha-D-mannosyl)2-beta-D-mannosyl-N-acetylglucosamine + N-acetylglucosamine  (lysosome)
   Genes: HEXB or HEXD or HEXA

44. beta-N-acetylhexosaminidase (keratan sulfate I, degradation product 36) (MAR07423), EC 3.2.1.52
   2 H2O + keratan sulfate I, degradation product 36 => H+ + keratan sulfate I, degradation product 38 + N-acetylglucosamine + sulfate  (lysosome)
   Genes: HEXB or HEXD or HEXA

45. beta-N-acetylhexosaminidase (keratan sulfate I, degradation product 33) (MAR07418), EC 3.2.1.52
   2 H2O + keratan sulfate I, degradation product 33 => H+ + keratan sulfate I, degradation product 35 + N-acetylglucosamine + sulfate  (lysosome)
   Genes: HEXB or HEXD or HEXA

46. beta-N-acetylhexosaminidase (keratan sulfate I, degradation product 30) (MAR07415), EC 3.2.1.52
   2 H2O + keratan sulfate I, degradation product 30 => H+ + keratan sulfate I, degradation product 32 + N-acetylglucosamine + sulfate  (lysosome)
   Genes: HEXB or HEXD or HEXA

47. beta-N-acetylhexosaminidase (keratan sulfate I, degradation product 27) (MAR07411), EC 3.2.1.52
   2 H2O + keratan sulfate I, degradation product 27 => H+ + keratan sulfate I, degradation product 29 + N-acetylglucosamine + sulfate  (lysosome)
   Genes: HEXB or HEXD or HEXA

48. beta-N-acetylhexosaminidase (keratan sulfate I, degradation product 24) (MAR07407), EC 3.2.1.52
   2 H2O + keratan sulfate I, degradation product 24 => H+ + keratan sulfate I, degradation product 26 + N-acetylglucosamine + sulfate  (lysosome)
   Genes: HEXB or HEXD or HEXA

49. beta-N-acetylhexosaminidase (keratan sulfate I, degradation product 21) (MAR07403), EC 3.2.1.52
   2 H2O + keratan sulfate I, degradation product 21 => H+ + keratan sulfate I, degradation product 23 + N-acetylglucosamine + sulfate  (lysosome)
   Genes: HEXB or HEXD or HEXA

50. beta-N-acetylhexosaminidase (keratan sulfate I, degradation product 18) (MAR07398), EC 3.2.1.52
   2 H2O + keratan sulfate I, degradation product 18 => H+ + keratan sulfate I, degradation product 20 + N-acetylglucosamine + sulfate  (lysosome)
   Genes: HEXB or HEXD or HEXA

51. beta-N-acetylhexosaminidase (keratan sulfate I, degradation product 15) (MAR07395), EC 3.2.1.52
   2 H2O + keratan sulfate I, degradation product 15 => H+ + keratan sulfate I, degradation product 17 + N-acetylglucosamine + sulfate  (lysosome)
   Genes: HEXB or HEXD or HEXA

52. beta-N-acetylhexosaminidase (keratan sulfate I, degradation product 12) (MAR07391), EC 3.2.1.52
   2 H2O + keratan sulfate I, degradation product 12 => H+ + keratan sulfate I, degradation product 14 + N-acetylglucosamine + sulfate  (lysosome)
   Genes: HEXB or HEXD or HEXA

53. beta-N-acetylhexosaminidase (keratan sulfate I, degradation product 9) (MAR07387), EC 3.2.1.52
   2 H2O + keratan sulfate I, degradation product 9 => H+ + keratan sulfate I, degradation product 11 + N-acetylglucosamine + sulfate  (lysosome)
   Genes: HEXB or HEXD or HEXA

54. beta-N-acetylhexosaminidase (keratan sulfate I, degradation product 6) (MAR07382), EC 3.2.1.52
   3 H2O + keratan sulfate I, degradation product 6 => H+ + keratan sulfate I, degradation product 8 + 2 N-acetylglucosamine + sulfate  (lysosome)
   Genes: HEXB or HEXD or HEXA

55. N-acetylgalactosamine-6-sulfatase (keratan sulfate II (core 2-linked)) (MAR07455), EC 3.1.6.4, 3.2.1.18, 3.2.1.23, 3.4.16.5
   H2O + keratan sulfate II (core 2-linked) => keratan sulfate II (core 2-linked), degradation product 1 + N-acetylneuraminate  (lysosome)
   Genes: CTSA and GALNS and GLB1 and NEU1

56. N-acetylgalactosamine-6-sulfatase (MAR07456), EC 3.1.6.4, 3.2.1.18, 3.2.1.23, 3.4.16.5
   H2O + keratan sulfate II (core 2-linked), degradation product 1 => H+ + keratan sulfate II (core 2-linked), degradation product 2 + sulfate  (lysosome)
   Genes: CTSA and GALNS and GLB1 and NEU1

57. N-acetylgalactosamine-6-sulfatase (MAR07457), EC 3.1.6.4, 3.2.1.18, 3.2.1.23, 3.4.16.5
   2 H2O + keratan sulfate II (core 2-linked), degradation product 2 => 2 galactose + keratan sulfate II (core 2-linked), degradation product 3  (lysosome)
   Genes: CTSA and GALNS and GLB1 and NEU1

58. glucosamine (N-acetyl)-6-sulfatase (MAR07458), EC 3.1.6.14
   H2O + keratan sulfate II (core 2-linked), degradation product 3 => H+ + keratan sulfate II (core 2-linked), degradation product 4 + sulfate  (lysosome)
   Genes: GNS

59. beta-N-acetylhexosaminidase (keratan sulfate II) (MAR07460), EC 3.2.1.52
   H2O + keratan sulfate II (core 2-linked), degradation product 4 => keratan sulfate II (core 2-linked), degradation product 5 + N-acetylglucosamine  (lysosome)
   Genes: HEXB or HEXD or HEXA

60. N-acetylgalactosamine-6-sulfatase (MAR07461), EC 3.1.6.4, 3.2.1.18, 3.2.1.23, 3.4.16.5
   H2O + keratan sulfate II (core 2-linked), degradation product 5 => galactose + keratan sulfate II (core 2-linked), degradation product 6  (lysosome)
   Genes: CTSA and GALNS and GLB1 and NEU1

61. beta-N-acetylhexosaminidase (keratan sulfate II) (MAR07462), EC 3.2.1.52
   2 H2O + keratan sulfate II (core 2-linked), degradation product 6 => H+ + keratan sulfate II (core 2-linked), degradation product 8 + N-acetylglucosamine + sulfate  (lysosome)
   Genes: HEXB or HEXD or HEXA

62. N-acetylgalactosamine-6-sulfatase (MAR07465), EC 3.1.6.4, 3.2.1.18, 3.2.1.23, 3.4.16.5
   H2O + keratan sulfate II (core 2-linked), degradation product 8 => galactose + keratan sulfate II (core 2-linked), degradation product 9  (lysosome)
   Genes: CTSA and GALNS and GLB1 and NEU1

63. beta-N-acetylhexosaminidase (keratan sulfate II) (MAR07466), EC 3.2.1.52
   H2O + keratan sulfate II (core 2-linked), degradation product 9 => F1alpha + N-acetylglucosamine  (lysosome)
   Genes: HEXB or HEXD or HEXA

64. N-acetylgalactosamine-6-sulfatase (F1alpha) (MAR07467), EC 3.1.6.4, 3.2.1.18, 3.2.1.23, 3.4.16.5
   F1alpha + H2O => core 6 + galactose  (lysosome)
   Genes: CTSA and GALNS and GLB1 and NEU1

65. core 6 hydrolysis (MAR07468)
   core 6 + H2O => N-acetylglucosamine + Tn-antigen  (lysosome)

66. N-Acetylgalactosaminidase, Alpha- (MAR01524), EC 3.2.1.49
   H+ + Tn-antigen + UDP => UDP-N-acetyl-D-galactosamine + Protein-Linked Serine Or Threonine Residue (O-Glycosylation Site)  (lysosome)
   Genes: NAGA
   Evidence: PMID 2174888, 2551294

67. alpha-N-acetylgalactosaminidase (Tn-antigen) (MAR07469), EC 3.2.1.49
   H+ + Tn-antigen + UDP => [protein]-L-serine + UDP-N-acetyl-D-galactosamine  (lysosome)
   Genes: NAGA

68. glucosamine (N-acetyl)-6-sulfatase (MAR07463), EC 3.1.6.14
   H2O + keratan sulfate II (core 2-linked), degradation product 6 => H+ + keratan sulfate II (core 2-linked), degradation product 7 + sulfate  (lysosome)
   Genes: GNS

69. beta-N-acetylhexosaminidase (keratan sulfate II) (MAR07464), EC 3.2.1.52
   H2O + keratan sulfate II (core 2-linked), degradation product 7 => keratan sulfate II (core 2-linked), degradation product 8 + N-acetylglucosamine  (lysosome)
   Genes: HEXB or HEXD or HEXA

70. beta-N-acetylhexosaminidase (keratan sulfate II) (MAR07459), EC 3.2.1.52
   2 H2O + keratan sulfate II (core 2-linked), degradation product 3 => H+ + keratan sulfate II (core 2-linked), degradation product 5 + N-acetylglucosamine + sulfate  (lysosome)
   Genes: HEXB or HEXD or HEXA

71. N-acetylgalactosamine-6-sulfatase (keratan sulfate II (core 4-linked)) (MAR07484), EC 3.1.6.4, 3.2.1.18, 3.2.1.23, 3.4.16.5
   H2O + keratan sulfate II (core 4-linked) => keratan sulfate II (core 4-linked), degradation product 1 + N-acetylneuraminate  (lysosome)
   Genes: CTSA and GALNS and GLB1 and NEU1

72. N-acetylgalactosamine-6-sulfatase (MAR07485), EC 3.1.6.4, 3.2.1.18, 3.2.1.23, 3.4.16.5
   H2O + keratan sulfate II (core 4-linked), degradation product 1 => H+ + keratan sulfate II (core 4-linked), degradation product 2 + sulfate  (lysosome)
   Genes: CTSA and GALNS and GLB1 and NEU1

73. N-acetylgalactosamine-6-sulfatase (MAR07486), EC 3.1.6.4, 3.2.1.18, 3.2.1.23, 3.4.16.5
   2 H2O + keratan sulfate II (core 4-linked), degradation product 2 => 2 galactose + keratan sulfate II (core 4-linked), degradation product 3  (lysosome)
   Genes: CTSA and GALNS and GLB1 and NEU1

74. glucosamine (N-acetyl)-6-sulfatase (MAR07487), EC 3.1.6.14
   H2O + keratan sulfate II (core 4-linked), degradation product 3 => H+ + keratan sulfate II (core 4-linked), degradation product 4 + sulfate  (lysosome)
   Genes: GNS

75. beta-N-acetylhexosaminidase (keratan sulfate II) (MAR07489), EC 3.2.1.52
   2 H2O + keratan sulfate II (core 4-linked), degradation product 4 => keratan sulfate II (core 2-linked), degradation product 5 + 2 N-acetylglucosamine  (lysosome)
   Genes: HEXB or HEXD or HEXA

76. beta-N-acetylhexosaminidase (keratan sulfate II) (MAR07488), EC 3.2.1.52
   3 H2O + keratan sulfate II (core 4-linked), degradation product 3 => H+ + keratan sulfate II (core 2-linked), degradation product 5 + 2 N-acetylglucosamine + sulfate  (lysosome)
   Genes: HEXB or HEXD or HEXA

Genes: NAGA, FUCA2, FUCA1, AGA, ENGASE, CTSA, GALNS, GLB1, NEU1, GNS, HEXB, HEXD, HEXA